pyrimidine deoxyribonucleotides de novo biosynthesis III in an organism or community that the file does not name
Subsystem of C_beijerinckii_791 (DriesClose/Validation-PaRMMoSaHN), a genome-scale metabolic model of an organism or community that the file does not name. It holds 48 reactions and 39 genes.

- H2O + ATP -> Phosphate + H+ + ADP in the cytosol. ATP phosphohydrolase (protein-secreting) (EC 7.1.2.2, 3.6.3.14), encoded by (HFBJIN_02365 and (HFBJIN_02375 or HFBJIN_21945)) or HFBJIN_01595 or HFBJIN_05020 or HFBJIN_05650 or HFBJIN_06370 or HFBJIN_10230 or HFBJIN_10890 or HFBJIN_10895 or HFBJIN_10975 or HFBJIN_11155 or HFBJIN_11160 or HFBJIN_12465 or HFBJIN_14145 or HFBJIN_14435 or HFBJIN_14440 or HFBJIN_14860 or HFBJIN_16000 or HFBJIN_16020 or HFBJIN_16065 or HFBJIN_16070 or HFBJIN_17135 or HFBJIN_17140 or HFBJIN_17180 or HFBJIN_17185 or HFBJIN_21220 or HFBJIN_22370 or HFBJIN_24205 or HFBJIN_24360 or HFBJIN_25290. KEGG R00086; MetaNetX MNXR96131.
- H2O + NAD -> 2 H+ + AMP + Nicotinamide ribonucleotide in the cytosol. NAD+ phosphohydrolase (EC 3.6.1.9, 3.6.1.19), encoded by HFBJIN_00500 or HFBJIN_02760 or HFBJIN_03550. KEGG R00103; MetaNetX MNXR101861.
- ATP + 2'-Deoxy-5-hydroxymethylcytidine-5'-diphosphate <-> ADP + 2'-Deoxy-5-hydroxymethylcytidine-5'-triphosphate in the cytosol. ATP:2'-deoxy-5-hydroxymethylcytidine-5'-diphosphate phosphotransferase (EC 2.7.4.6), encoded by HFBJIN_21775. KEGG R00139; MetaNetX MNXR106405.
- ATP + UDP <-> ADP + UTP in the cytosol. ATP:UDP phosphotransferase (EC 2.7.4.6), encoded by HFBJIN_21775. KEGG R00156; MetaNetX MNXR101935.
- H2O + UTP -> Phosphate + H+ + UDP in the cytosol. UTP phosphohydrolase (EC 3.6.1.15), no gene assigned. KEGG R00159; MetaNetX MNXR101933.
- H2O + UTP -> PPi + 2 H+ + UMP in the cytosol. Uridine triphosphate pyrophosphohydrolase (EC 3.6.1.9, 3.6.1.19), encoded by HFBJIN_00500 or HFBJIN_02760 or HFBJIN_03550. KEGG R00662; MetaNetX MNXR102055.
- H2O + FAD -> 2 H+ + AMP + FMN in the cytosol. FAD nucleotidohydrolase (EC 3.6.1.9, 3.6.1.19), encoded by HFBJIN_00500 or HFBJIN_02760 or HFBJIN_03550. KEGG R00160; MetaNetX MNXR99209.
- H2O + UDP-glucose -> 2 H+ + UMP + Glucose-1-phosphate in the cytosol. UDP-glucose glucophosphohydrolase (EC 3.6.1.9, 3.6.1.19), encoded by HFBJIN_00500 or HFBJIN_02760 or HFBJIN_03550. MetaNetX MNXR105070.
- ATP + GDP <-> ADP + GTP in the cytosol. ATP:GDP phosphotransferase (EC 2.7.4.6), encoded by HFBJIN_21775. KEGG R00330; MetaNetX MNXR96119.
- H2O + GTP -> Phosphate + H+ + GDP in the cytosol. GTP phosphohydrolase (vesicle-releasing) (EC 3.6.1.15), no gene assigned. KEGG R00335; MetaNetX MNXR102043.
- H2O + GTP -> PPi + 2 H+ + GMP in the cytosol. GTP diphosphohydrolase (diphosphate-forming) (EC 3.6.1.9, 3.6.1.19), encoded by HFBJIN_00500 or HFBJIN_02760 or HFBJIN_03550. KEGG R00426; MetaNetX MNXR102052.
- H2O + 3-phosphoadenylylsulfate -> 2 H+ + Adenosine 3-5-bisphosphate + Sulfate in the cytosol. 3'-phosphoadenylyl-sulfate sulfohydrolase (EC 3.6.1.9, 3.6.1.19), encoded by HFBJIN_00500 or HFBJIN_02760 or HFBJIN_03550. KEGG R00507; MetaNetX MNXR102378.
- H2O + TPP -> Phosphate + 2 H+ + Thiamine phosphate in the cytosol. Thiamin diphosphate phosphohydrolase (EC 3.6.1.15), no gene assigned. KEGG R00615; MetaNetX MNXR104756.
- H+ + ATP + dTMP <-> ADP + dTDP in the cytosol. ATP:dTMP phosphotransferase (EC 2.7.4.12, 2.7.4.13, 2.7.4.9), encoded by HFBJIN_00725 or HFBJIN_06435. KEGG R02094; MetaNetX MNXR97804.
- ATP + dTDP <-> ADP + TTP in the cytosol. ATP:dTDP phosphotransferase (EC 2.7.4.6), encoded by HFBJIN_21775. KEGG R02093; MetaNetX MNXR101937.
- H2O + TTP -> Phosphate + H+ + dTDP in the cytosol. NUCLEOSIDE-TRIPHOSPHATASE-RXN (EC 3.6.1.15), no gene assigned.
- H2O + XTP -> PPi + 2 H+ + XMP in the cytosol. XTP pyrophosphohydrolase (EC 3.6.1.9, 3.6.1.19), encoded by HFBJIN_00500 or HFBJIN_02760 or HFBJIN_03550. KEGG R02720; MetaNetX MNXR102051.
- H2O + Deamido-NAD -> 2 H+ + AMP + Nicotinate ribonucleotide in the cytosol. Deamino-NAD+ nucleotidohydrolase (EC 3.6.1.9, 3.6.1.19), encoded by HFBJIN_00500 or HFBJIN_02760 or HFBJIN_03550. KEGG R03004; MetaNetX MNXR97624.
- H2O + Dephospho-CoA -> 2 H+ + AMP + Phosphopantetheine in the cytosol. Dephospho-CoA nucleotidohydrolase (EC 3.6.1.9, 3.6.1.19), encoded by HFBJIN_00500 or HFBJIN_02760 or HFBJIN_03550. KEGG R03036; MetaNetX MNXR97763.
- H2O + Dinucleotide -> 2 Mononucleotide in the cytosol. Dinucleotide nucleotidohydrolase (EC 3.6.1.9, 3.6.1.19), encoded by HFBJIN_00500 or HFBJIN_02760 or HFBJIN_03550. KEGG R00056; MetaNetX MNXR106363.
- H2O + XTP -> Phosphate + H+ + XDP in the cytosol. nucleoside-triphosphatase (XTP) (EC 3.6.1.15), no gene assigned. MetaNetX MNXR102041.
- H2O + 6-Thioinosine-5'-triphosphate -> PPi + H+ + 6-Thioinosine 5'-monophosphate in the cytosol. inosine triphosphate pyrophosphatase (EC 3.6.1.9, 3.6.1.19), encoded by HFBJIN_00500 or HFBJIN_02760 or HFBJIN_03550. KEGG R08243; MetaNetX MNXR111800.
- ATP + NDP <-> ADP + NTP in the cytosol. ATP:nucleoside-diphosphate phosphotransferase (EC 2.7.4.6), encoded by HFBJIN_21775. KEGG R00331; MetaNetX MNXR106478.
- H2O + NTP -> Phosphate + H+ + NDP in the cytosol. NTP phosphohydrolase (EC 3.6.1.15), no gene assigned. KEGG R02319; MetaNetX MNXR107440.
- H2O + CTP -> Phosphate + H+ + CDP in the cytosol. CTP phosphohydrolase (EC 3.6.1.15), no gene assigned. KEGG R00569; MetaNetX MNXR102045.
- ATP + CDP <-> ADP + CTP in the cytosol. ATP:CDP phosphotransferase (EC 2.7.4.6), encoded by HFBJIN_21775. KEGG R00570; MetaNetX MNXR101936.
- CDP + trdrd -> H2O + dCDP + trdox in the cytosol. 2'-Deoxycytidine diphosphate:oxidized-thioredoxin 2'-oxidoreductase (EC 1.17.4.1), encoded by HFBJIN_01145 and HFBJIN_01150. KEGG R02024; MetaNetX MNXR104064.
- ATP + dCDP <-> ADP + dCTP in the cytosol. ATP:dCDP phosphotransferase (EC 2.7.4.6), encoded by HFBJIN_21775. KEGG R02326; MetaNetX MNXR101939.
- H2O + dCTP -> Phosphate + H+ + dCDP in the cytosol. nucleoside triphosphate phosphohydrolase (EC 3.6.1.15), no gene assigned. MetaNetX MNXR102046.
- H2O + trdox + 2'-Deoxyribonucleoside diphosphate <-> trdrd + Ribonucleoside diphosphate in the cytosol. 2'-Deoxyribonucleoside diphosphate:oxidized-thioredoxin 2'-oxidoreductase (EC 1.17.4.1), encoded by HFBJIN_01145 and HFBJIN_01150. KEGG R04294; MetaNetX MNXR108790.
- ADP + trdrd -> H2O + dADP + trdox in the cytosol. 2'-Deoxyadenosine 5'-diphosphate:oxidized-thioredoxin 2'-oxidoreductase (EC 1.17.4.1), encoded by HFBJIN_01145 and HFBJIN_01150. KEGG R02017; MetaNetX MNXR104060.
- ATP + dADP <-> ADP + dATP in the cytosol. ATP:dADP phosphotransferase (EC 2.7.4.6), encoded by HFBJIN_21775. KEGG R01137; MetaNetX MNXR101940.
- H2O + dATP -> Phosphate + H+ + dADP in the cytosol. nucleoside triphosphate phosphohydrolase (EC 3.6.1.15), no gene assigned. MetaNetX MNXR102042.
- GDP + trdrd -> H2O + dGDP + trdox in the cytosol. 2'-Deoxyguanosine 5'-diphosphate:oxidized-thioredoxin 2'-oxidoreductase (EC 1.17.4.1), encoded by HFBJIN_01145 and HFBJIN_01150. KEGG R02019; MetaNetX MNXR104062.
- ATP + dGDP <-> ADP + dGTP in the cytosol. ATP:dGDP phosphotransferase (EC 2.7.4.6), encoded by HFBJIN_21775. KEGG R01857; MetaNetX MNXR96118.
- H2O + dGTP -> PPi + 2 H+ + dGMP in the cytosol. 2'-Deoxyguanosine 5'-triphosphate diphosphohydrolase (EC 3.6.1.9, 3.6.1.19), encoded by HFBJIN_00500 or HFBJIN_02760 or HFBJIN_03550. KEGG R01855; MetaNetX MNXR102049.
- H2O + dGTP -> Phosphate + H+ + dGDP in the cytosol. nucleoside triphosphate phosphohydrolase (EC 3.6.1.15), no gene assigned. MetaNetX MNXR102044.
- UDP + trdrd -> H2O + dUDP + trdox in the cytosol. 2'-Deoxyuridine 5'-diphosphate:oxidized-thioredoxin 2'-oxidoreductase (EC 1.17.4.1), encoded by HFBJIN_01145 and HFBJIN_01150. KEGG R02018; MetaNetX MNXR104066.
- H+ + ATP + dUMP <-> ADP + dUDP in the cytosol. ATP:dUMP phosphotransferase (EC 2.7.4.12, 2.7.4.13, 2.7.4.9), encoded by HFBJIN_00725. KEGG R02098; MetaNetX MNXR105160.
- ATP + dUDP <-> ADP + dUTP in the cytosol. ATP:dUDP phosphotransferase (EC 2.7.4.6), encoded by HFBJIN_21775. KEGG R02331; MetaNetX MNXR101938.
- H2O + dUTP -> PPi + 2 H+ + dUMP in the cytosol. dUTP nucleotidohydrolase (EC 3.6.1.9, 3.6.1.19), encoded by HFBJIN_00500 or HFBJIN_02760 or HFBJIN_03550. KEGG R02100; MetaNetX MNXR97822.
- H2O + dUTP -> Phosphate + H+ + dUDP in the cytosol. dUTP nucleotidohydrolase (EC 3.6.1.15), no gene assigned. KEGG R02330; MetaNetX MNXR102047.
- H2O + ITP -> Phosphate + H+ + IDP in the cytosol. ITP phosphohydrolase (EC 3.6.1.15), no gene assigned. KEGG R00719; MetaNetX MNXR100892.
- ATP + IDP <-> ADP + ITP in the cytosol. ATP:IDP phosphotransferase (EC 2.7.4.6), encoded by HFBJIN_21775. KEGG R00722; MetaNetX MNXR101941.
- H2O + ITP -> PPi + 2 H+ + IMP in the cytosol. Inosine 5'-triphosphate pyrophosphohydrolase (EC 3.6.1.9, 3.6.1.19), encoded by HFBJIN_00500 or HFBJIN_02760 or HFBJIN_03550. KEGG R00720; MetaNetX MNXR102056.
- ATP + dIDP <-> ADP + dITP in the cytosol. ATP:dIDP phosphotransferase (EC 2.7.4.6), encoded by HFBJIN_21775. KEGG R03530; MetaNetX MNXR101934.
- H2O + dITP -> PPi + 2 H+ + dIMP in the cytosol. 2'-Deoxyinosine-5'-triphosphate pyrophosphohydrolase (EC 3.6.1.9, 3.6.1.19), encoded by HFBJIN_00500 or HFBJIN_02760 or HFBJIN_03550. KEGG R03531; MetaNetX MNXR102050.
- H2O + dITP -> Phosphate + H+ + dIDP in the cytosol. nucleoside-triphosphatase (dITP) (EC 3.6.1.15), no gene assigned.

Genes: HFBJIN_02365, HFBJIN_02375, HFBJIN_21945, HFBJIN_01595, HFBJIN_05020, HFBJIN_05650, HFBJIN_06370, HFBJIN_10230, HFBJIN_10890, HFBJIN_10895, HFBJIN_10975, HFBJIN_11155, HFBJIN_11160, HFBJIN_12465, HFBJIN_14145, HFBJIN_14435, HFBJIN_14440, HFBJIN_14860, HFBJIN_16000, HFBJIN_16020, HFBJIN_16065, HFBJIN_16070, HFBJIN_17135, HFBJIN_17140, HFBJIN_17180, HFBJIN_17185, HFBJIN_21220, HFBJIN_22370, HFBJIN_24205, HFBJIN_24360, HFBJIN_25290, HFBJIN_00500, HFBJIN_02760, HFBJIN_03550, HFBJIN_21775, HFBJIN_00725, HFBJIN_06435, HFBJIN_01145, HFBJIN_01150